AGORA2 Salmonella enterica subsp enterica serovar Enteritidis str 642046 4 7: Glycerophospholipid metabolism (part 2 of 2)
Organism: Salmonella enterica subsp enterica serovar Enteritidis str 642046 4 7
202 reactions and 65 genes.

reaction | equation | compartment | EC | gene rule | PMID
anteisoheptadecanoyl-phosphatidylserine decarboxylase | H+ + Phosphatidylserine (14-methyl-hexadecanoyl, anteiso-C17) -> CO2 + Phosphatidylethanolamine (14-methyl-hexadecanoyl, anteiso-C17) | cytosol | 4.1.1.65 | SEEE4647_RS35570 | -
isotetradecanoyl-glycerol-3-phosphate O-acyltransferase | Glycerol 3-phosphate + H+ + fa1coa,Iso-C14:0 CoA Isotetradecanoyl-CoA -> 1-isotetradecanoyl-sn-glycerol 3-phosphate (12-methyl-tridecanoyl, iso-C14) + CoA | cytosol | 2.3.1.15 | (WP_001272784.1 or SEEE4647_RS36100) or (SEEE4647_RS33745 and unknown gene) | -
isotetradecanoyl-1-acylglycerol-3-phosphate O-acyltransferase | 1-isotetradecanoyl-sn-glycerol 3-phosphate (12-methyl-tridecanoyl, iso-C14) + fa1coa,Iso-C14:0 CoA Isotetradecanoyl-CoA -> CoA + H+ + 1,2-diisotetradecanoyl-sn-glycerol 3-phosphate (12-methyl-tridecanoyl, iso-C14) | cytosol | 2.3.1.51 | SEEE4647_RS33910 or WP_000965730.1 | -
isotetradecanoyl-phosphatidate cytidylyltransferase | CTP + H+ + 1,2-diisotetradecanoyl-sn-glycerol 3-phosphate (12-methyl-tridecanoyl, iso-C14) -> CDP-1,2-diisotetradecanoylglycerol (12-methyl-tridecanoyl, iso-C14) + Diphosphate | cytosol | 2.7.7.41 | WP_000922422.1 or SEEE4647_RS30405 | -
isotetradecanoyl-CDPdiacylglycerolsn-glycerol-3-phosphate 3-phosphatidyltransferase | CDP-1,2-diisotetradecanoylglycerol (12-methyl-tridecanoyl, iso-C14) + Glycerol 3-phosphate -> CMP + H+ + Phosphatidylglycerophosphate (12-methyltridecanoyl, iso-C14) | cytosol | 2.7.8.5 | SEEE4647_RS24950 or WP_001160192.1 | -
isotetradecanoyl-Phosphatidylglycerophosphate phosphohydrolase | H2O + Phosphatidylglycerophosphate (12-methyltridecanoyl, iso-C14) -> Phosphatidylglycerol (12-methyltridecanoyl, iso-C14) + phosphate | cytosol | 3.1.3.27 | (SEEE4647_RS44860 or WP_000154063.1) or (SEEE4647_RS41775 or WP_000948651.1) | -
isotetradecanoyl-CDPdiacylglycerol-serine O-phosphatidyltransferase | CDP-1,2-diisotetradecanoylglycerol (12-methyl-tridecanoyl, iso-C14) + L-serine -> CMP + H+ + Phosphatidylserine (12-methyl-tridecanoyl, iso-C14) | cytosol | 2.7.8.8 | SEEE4647_RS28900 | -
isotetradecanoyl-phosphatidylserine decarboxylase | H+ + Phosphatidylserine (12-methyl-tridecanoyl, iso-C14) -> CO2 + Phosphatidylethanolamine (12-methyl-tridecanoyl, iso-C14) | cytosol | 4.1.1.65 | SEEE4647_RS35570 | -
isopentadecanoyl-glycerol-3-phosphate O-acyltransferase | Glycerol 3-phosphate + H+ + fa3coa,Iso-C15:0 CoA Isopentadecanoyl-CoA -> 1-isopentadecanoyl-sn-glycerol 3-phosphate (13-methyl-tetradecanoyl, iso-C15) + CoA | cytosol | 2.3.1.15 | (SEEE4647_RS36100 or WP_001272784.1) or (unknown gene and SEEE4647_RS33745) | -
isopentadecanoyl-1-acylglycerol-3-phosphate O-acyltransferase | 1-isopentadecanoyl-sn-glycerol 3-phosphate (13-methyl-tetradecanoyl, iso-C15) + fa3coa,Iso-C15:0 CoA Isopentadecanoyl-CoA -> CoA + H+ + 1,2-diisopentadecanoyl-sn-glycerol 3-phosphate (13-methyl-tetradecanoyl, iso-C15) | cytosol | 2.3.1.51 | SEEE4647_RS33910 or WP_000965730.1 | -
isopentadecanoyl-phosphatidate cytidylyltransferase | CTP + H+ + 1,2-diisopentadecanoyl-sn-glycerol 3-phosphate (13-methyl-tetradecanoyl, iso-C15) -> CDP-1,2-diisopentadecanoylglycerol (13-methyl-tetradecanoyl, iso-C15) + Diphosphate | cytosol | 2.7.7.41 | SEEE4647_RS30405 or WP_000922422.1 | -
isopentadecanoyl-CDPdiacylglycerolsn-glycerol-3-phosphate 3-phosphatidyltransferase | CDP-1,2-diisopentadecanoylglycerol (13-methyl-tetradecanoyl, iso-C15) + Glycerol 3-phosphate -> CMP + H+ + Phosphatidylglycerophosphate (13-methyltetradecanoyl, iso-C15) | cytosol | 2.7.8.5 | SEEE4647_RS24950 or WP_001160192.1 | -
isopentadecanoyl-Phosphatidylglycerophosphate phosphohydrolase | H2O + Phosphatidylglycerophosphate (13-methyltetradecanoyl, iso-C15) -> Phosphatidylglycerol (13-methyltetradecanoyl, iso-C15) + phosphate | cytosol | 3.1.3.27 | (WP_000154063.1 or SEEE4647_RS44860) or (SEEE4647_RS41775 or WP_000948651.1) | -
isopentadecanoyl-CDPdiacylglycerol-serine O-phosphatidyltransferase | CDP-1,2-diisopentadecanoylglycerol (13-methyl-tetradecanoyl, iso-C15) + L-serine -> CMP + H+ + Phosphatidylserine (13-methyl-tetradecanoyl, iso-C15) | cytosol | 2.7.8.8 | SEEE4647_RS28900 | -
isopentadecanoyl-phosphatidylserine decarboxylase | H+ + Phosphatidylserine (13-methyl-tetradecanoyl, iso-C15) -> CO2 + Phosphatidylethanolamine (13-methyl-tetradecanoyl, iso-C15) | cytosol | 4.1.1.65 | SEEE4647_RS35570 | -
isohexadecanoyl-glycerol-3-phosphate O-acyltransferase | Glycerol 3-phosphate + H+ + fa6coa,Iso-C16:0 CoA Isohexadecanoyl-CoA -> 1-isohexadecanoyl-sn-glycerol 3-phosphate (14-methyl-pentadecanoyl, iso-C16) + CoA | cytosol | 2.3.1.15 | (WP_001272784.1 or SEEE4647_RS36100) or (unknown gene and SEEE4647_RS33745) | -
isohexadecanoyl-1-acylglycerol-3-phosphate O-acyltransferase | 1-isohexadecanoyl-sn-glycerol 3-phosphate (14-methyl-pentadecanoyl, iso-C16) + fa6coa,Iso-C16:0 CoA Isohexadecanoyl-CoA -> CoA + H+ + 1,2-diisohexadecanoyl-sn-glycerol 3-phosphate (14-methyl-pentadecanoyl, iso-C16) | cytosol | 2.3.1.51 | WP_000965730.1 or SEEE4647_RS33910 | -
isohexadecanoyl-phosphatidate cytidylyltransferase | CTP + H+ + 1,2-diisohexadecanoyl-sn-glycerol 3-phosphate (14-methyl-pentadecanoyl, iso-C16) -> CDP-1,2-diisohexadecanoylglycerol (14-methyl-pentadecanoyl, iso-C16) + Diphosphate | cytosol | 2.7.7.41 | WP_000922422.1 or SEEE4647_RS30405 | -
isohexadecanoyl-CDPdiacylglycerolsn-glycerol-3-phosphate 3-phosphatidyltransferase | CDP-1,2-diisohexadecanoylglycerol (14-methyl-pentadecanoyl, iso-C16) + Glycerol 3-phosphate -> CMP + H+ + Phosphatidylglycerophosphate (14-methylpentadecanoyl, iso-C16) | cytosol | 2.7.8.5 | SEEE4647_RS24950 or WP_001160192.1 | -
isohexadecanoyl-Phosphatidylglycerophosphate phosphohydrolase | H2O + Phosphatidylglycerophosphate (14-methylpentadecanoyl, iso-C16) -> Phosphatidylglycerol (14-methylpentadecanoyl, iso-C16) + phosphate | cytosol | 3.1.3.27 | (WP_000154063.1 or SEEE4647_RS44860) or (SEEE4647_RS41775 or WP_000948651.1) | -
isohexadecanoyl-CDPdiacylglycerol-serine O-phosphatidyltransferase | CDP-1,2-diisohexadecanoylglycerol (14-methyl-pentadecanoyl, iso-C16) + L-serine -> CMP + H+ + Phosphatidylserine (14-methyl-pentadecanoyl, iso-C16) | cytosol | 2.7.8.8 | SEEE4647_RS28900 | -
isohexadecanoyl-phosphatidylserine decarboxylase | H+ + Phosphatidylserine (14-methyl-pentadecanoyl, iso-C16) -> CO2 + Phosphatidylethanolamine (14-methyl-pentadecanoyl, iso-C16) | cytosol | 4.1.1.65 | SEEE4647_RS35570 | -
isoheptadecanoyl-glycerol-3-phosphate O-acyltransferase | Glycerol 3-phosphate + fa11coa, Iso-C17:0 CoA Isoheptadecanoyl-CoA -> 1-isoheptadecanoyl-sn-glycerol 3-phosphate (15-methyl-hexadecanoyl, iso-C17) + CoA | cytosol | 2.3.1.15 | (WP_001272784.1 or SEEE4647_RS36100) or (unknown gene and SEEE4647_RS33745) | -
isoheptadecanoyl-1-acylglycerol-3-phosphate O-acyltransferase | 1-isoheptadecanoyl-sn-glycerol 3-phosphate (15-methyl-hexadecanoyl, iso-C17) + fa11coa, Iso-C17:0 CoA Isoheptadecanoyl-CoA -> CoA + 1,2-diisoheptadecanoyl-sn-glycerol 3-phosphate (15-methyl-hexadecanoyl, iso-C17) | cytosol | 2.3.1.51 | WP_000965730.1 or SEEE4647_RS33910 | -
isoheptadecanoyl-phosphatidate cytidylyltransferase | CTP + H+ + 1,2-diisoheptadecanoyl-sn-glycerol 3-phosphate (15-methyl-hexadecanoyl, iso-C17) -> CDP-1,2-diisoheptadecanoylglycerol (15-methyl-hexadecanoyl, iso-C17) + Diphosphate | cytosol | 2.7.7.41 | WP_000922422.1 or SEEE4647_RS30405 | -
isoheptadecanoyl-CDPdiacylglycerolsn-glycerol-3-phosphate 3-phosphatidyltransferase | CDP-1,2-diisoheptadecanoylglycerol (15-methyl-hexadecanoyl, iso-C17) + Glycerol 3-phosphate -> CMP + H+ + Phosphatidylglycerophosphate (15-methyl-hexadecanoyl, iso-C17) | cytosol | 2.7.8.5 | SEEE4647_RS24950 or WP_001160192.1 | -
isoheptadecanoyl-Phosphatidylglycerophosphate phosphohydrolase | H2O + Phosphatidylglycerophosphate (15-methyl-hexadecanoyl, iso-C17) -> Phosphatidylglycerol (15-methyl-hexadecanoyl, iso-C17) + phosphate | cytosol | 3.1.3.27 | (WP_000154063.1 or SEEE4647_RS44860) or (WP_000948651.1 or SEEE4647_RS41775) | -
isoheptadecanoyl-CDPdiacylglycerol-serine O-phosphatidyltransferase | CDP-1,2-diisoheptadecanoylglycerol (15-methyl-hexadecanoyl, iso-C17) + L-serine -> CMP + H+ + Phosphatidylserine (15-methyl-hexadecanoyl, iso-C17) | cytosol | 2.7.8.8 | SEEE4647_RS28900 | -
isoheptadecanoyl-phosphatidylserine decarboxylase | H+ + Phosphatidylserine (15-methyl-hexadecanoyl, iso-C17) -> CO2 + Phosphatidylethanolamine (15-methyl-hexadecanoyl, iso-C17) | cytosol | 4.1.1.65 | SEEE4647_RS35570 | -
Glycerol-3-Phosphate Dehydrogenase (NAD) | Glycerol 3-phosphate + NAD+ <-> Dihydroxyacetone phosphate + H+ + NADH | cytosol | 1.1.1.94 | SEEE4647_RS32500 or SEEE4647_RS32500 | -
Alkaline Phosphatase | Dihydroxyacetone phosphate + H2O -> glycerone + phosphate | cytosol | 3.1.3.1 | WP_000217902.1 or WP_000985570.1 | -
Acyl-CoA:glycerone-phosphate O-acyltransferase | Acyl coenzyme A + Dihydroxyacetone phosphate <-> 1-acylglycerone 3-phosphate(2-) + CoA + H+ | cytosol | - | WP_001122767.1 or SEEE4647_RS36270 | -
glycerol-3-phosphate dehydrogenase (NADP) | Glycerol 3-phosphate + NADP+ -> Dihydroxyacetone phosphate + H+ + NADPH | cytosol | 1.1.1.94 | SEEE4647_RS32500 or SEEE4647_RS32500 | -
glycerol-3-phosphate dehydrogenase (ubiquinone-8) | Glycerol 3-phosphate + Ubiquinone-8 -> Dihydroxyacetone phosphate + Ubiquinol-8 | cytosol | 1.1.99.5 | WP_000448179.1 | -
glycerol-3-phosphate dehydrogenase (menaquinone-8) | Glycerol 3-phosphate + Menaquinone 8 -> Dihydroxyacetone phosphate + Menaquinol 8 | cytosol | 1.1.99.5 | SEEE4647_RS31600 or (SEEE4647_RS43035 and (WP_000667146.1 or SEEE4647_RS43030)) | -
glycerol-3-phosphate dehydrogenase (demethylmenaquinone-8) | 2-Demethylmenaquinone 8 + Glycerol 3-phosphate -> 2-Demethylmenaquinol 8 + Dihydroxyacetone phosphate | cytosol | 1.1.99.5 | SEEE4647_RS31600 or ((WP_000667146.1 or SEEE4647_RS43030) and SEEE4647_RS43035) | -
glycerol 3 phosphate dehydrogenase FAD irreversible | FAD + Glycerol 3-phosphate -> Dihydroxyacetone phosphate + FADH2 | cytosol | - | (SEEE4647_RS43030 or WP_000667146.1) or SEEE4647_RS31600 or SEEE4647_RS43035 or WP_000448179.1 | -
Phosphatidylserine syntase (n-C14:0) | CDP-1,2-ditetradecanoylglycerol + L-serine -> CMP + H+ + phosphatidylserine (ditetradecanoyl, n-C14:0) | cytosol | 2.7.8.8 | SEEE4647_RS28900 | -
Phosphatidylserine decarboxylase (n-C14:0) | H+ + phosphatidylserine (ditetradecanoyl, n-C14:0) -> CO2 + phosphatidylethanolamine (ditetradecanoyl, n-C14:0) | cytosol | 4.1.1.65 | SEEE4647_RS35570 | -
N-Acyl-L-amino-acid amidohydrolase | N-Acyl-L-amino acid + H2O <-> R total + H+ + L-2-Amino acid | cytosol | - | WP_001277825.1 | -
6-carboxyhexanoate-CoA ligase | ATP + CoA + Pimelate -> AMP + Pimeloyl-CoA + Diphosphate | cytosol | 6.2.1.14 | - | -
diacylglycerol kinase (n-C12:0) | 1,2-Diacyl-sn-glycerol (didodecanoyl, n-C12:0) + ATP -> ADP + H+ + 1,2-didodecanoyl-sn-glycerol 3-phosphate | cytosol | 2.7.1.107 | SEEE4647_RS36095 or WP_000002900.1 | -
diacylglycerol kinase (n-C14:0) | 1,2-Diacyl-sn-glycerol (ditetradecanoyl, n-C14:0) + ATP -> ADP + H+ + 1,2-ditetradecanoyl-sn-glycerol 3-phosphate | cytosol | 2.7.1.107 | SEEE4647_RS36095 or WP_000002900.1 | -
diacylglycerol kinase (n-C14:1) | 1,2-Diacyl-sn-glycerol (ditetradec-7-enoyl, n-C14:1) + ATP -> ADP + H+ + 1,2-ditetradec-7-enoyl-sn-glycerol 3-phosphate | cytosol | 2.7.1.107 | WP_000002900.1 or SEEE4647_RS36095 | -
diacylglycerol kinase (n-C16:0) | 1,2-Diacyl-sn-glycerol (dihexadecanoyl, n-C16:0) + ATP -> ADP + H+ + 1,2-dihexadecanoyl-sn-glycerol 3-phosphate | cytosol | 2.7.1.107 | WP_000002900.1 or SEEE4647_RS36095 | -
diacylglycerol kinase (n-C16:1) | 1,2-Diacyl-sn-glycerol (dihexadec-9-enoyl, n-C16:1) + ATP -> ADP + H+ + 1,2-dihexadec-9-enoyl-sn-glycerol 3-phosphate | cytosol | 2.7.1.107 | SEEE4647_RS36095 or WP_000002900.1 | -
diacylglycerol kinase (n-C18:0) | 1,2-Diacyl-sn-glycerol (dioctadecanoyl, n-C18:0) + ATP -> ADP + H+ + 1,2-dioctadecanoyl-sn-glycerol 3-phosphate | cytosol | 2.7.1.107 | WP_000002900.1 or SEEE4647_RS36095 | -
diacylglycerol kinase (n-C18:1) | 1,2-Diacyl-sn-glycerol (dioctadec-11-enoyl, n-C18:1) + ATP -> ADP + H+ + 1,2-dioctadec-11-enoyl-sn-glycerol 3-phosphate | cytosol | 2.7.1.107 | SEEE4647_RS36095 or WP_000002900.1 | -
Ethanolamine-Phosphate Cytidylyltransferase | (2-Aminoethyl)phosphonate + CTP + H+ -> CMP-2-aminoethylphosphonate + Diphosphate | cytosol | 2.7.7.14 | SEEE4647_RS40965 | -
Glycerophosphodiester Phosphodiesterase (Glycerophosphocholine) | sn-Glycero-3-phosphocholine + H2O -> Choline + Glycerol 3-phosphate + H+ | cytosol | 3.1.4.2, 3.1.4.46 | (SEEE4647_RS31470 or WP_000858952.1 or WP_000073555.1) or SEEE4647_RS43040 | -
Choline dehydrogenase (NADP) | Choline + NADP+ <-> betaine aldehyde + H+ + NADPH | cytosol | - | WP_000864924.1 or WP_000152558.1 or SEEE4647_RS46010 or SEEE4647_RS25310 or SEEE4647_RS34995 or WP_000645184.1 | -
anteisoheptadecanoyl-Diacylglycerol kinase | 1,2-Dianteisoheptadecanoyl-sn-glycerol + ATP -> ADP + H+ + 1,2-dianteisoheptadecanoyl-sn-glycerol 3-phosphate (14-methyl-hexadecanoyl, anteiso-C17) | cytosol | 2.7.1.107 | SEEE4647_RS36095 or WP_000002900.1 | -
anteisopentadecanoyl-Diacylglycerol kinase | 1,2-Dianteisopentadecanoyl-sn-glycerol + ATP -> ADP + H+ + 1,2-dianteisopentadecanoyl-sn-glycerol 3-phosphate (12-methyl-tetradecanoyl, anteiso-C15) | cytosol | 2.7.1.107 | SEEE4647_RS36095 or WP_000002900.1 | -
isoheptadecanoyl-Diacylglycerol kinase | 1,2-Diisoheptadecanoyl-sn-glycerol + ATP -> ADP + H+ + 1,2-diisoheptadecanoyl-sn-glycerol 3-phosphate (15-methyl-hexadecanoyl, iso-C17) | cytosol | 2.7.1.107 | SEEE4647_RS36095 or WP_000002900.1 | -
isohexadecanoyl-Diacylglycerol kinase | 1,2-Diisohexadecanoyl-sn-glycerol + ATP -> ADP + H+ + 1,2-diisohexadecanoyl-sn-glycerol 3-phosphate (14-methyl-pentadecanoyl, iso-C16) | cytosol | 2.7.1.107 | SEEE4647_RS36095 or WP_000002900.1 | -
isopentadecanoyl-Diacylglycerol kinase | 1,2-Diisopentadecanoyl-sn-glycerol + ATP -> ADP + H+ + 1,2-diisopentadecanoyl-sn-glycerol 3-phosphate (13-methyl-tetradecanoyl, iso-C15) | cytosol | 2.7.1.107 | SEEE4647_RS36095 or WP_000002900.1 | -
isotetradecanoyl-Diacylglycerol kinase | 1,2-Diisotetradecanoyl-sn-glycerol + ATP -> ADP + H+ + 1,2-diisotetradecanoyl-sn-glycerol 3-phosphate (12-methyl-tridecanoyl, iso-C14) | cytosol | 2.7.1.107 | WP_000002900.1 or SEEE4647_RS36095 | -
Lysolecithin 2,3-acylmutase | 2-Acyl-Sn-Glycero-3-Phosphocholine <-> lysophosphatidylcholine | cytosol | - | WP_000071169.1 or SEEE4647_RS39355 | -
Lysophospholipase L1 (2-acylglycerophosphoethanolamine, n-C12:0) | 1-Acyl-sn-glycero-3-phosphoethanolamine (n-C12:0) + H2O -> laurate + sn-Glycero-3-phosphoethanolamine + H+ | cytosol | 3.1.1.5 | SEEE4647_RS25760 or WP_000487682.1 | -
Glycerophosphodiester phosphodiesterase (Glycerophosphoethanolamine) | sn-Glycero-3-phosphoethanolamine + H2O -> Ethanolamine + Glycerol 3-phosphate + H+ | cytosol | 3.1.4.46 | (WP_000858952.1 or SEEE4647_RS31470 or WP_000073555.1) or SEEE4647_RS43040 | -
Lysophospholipase L1 (2-acylglycerophosphoethanolamine, n-C14:0) | 1-Acyl-sn-glycero-3-phosphoethanolamine (n-C14:0) + H2O -> sn-Glycero-3-phosphoethanolamine + H+ + tetradecanoate (n-C14:0) | cytosol | 3.1.1.5 | SEEE4647_RS25760 or WP_000487682.1 | -
Lysophospholipase L1 (2-acylglycerophosphoethanolamine, n-C14:1) | 1-Acyl-sn-glycero-3-phosphoethanolamine (n-C14:1) + H2O -> sn-Glycero-3-phosphoethanolamine + H+ + tetradecenoate (n-C14:1) | cytosol | 3.1.1.5 | WP_000487682.1 or SEEE4647_RS25760 | -
Lysophospholipase L1 (2-acylglycerophosphoethanolamine, n-C16:0) | 1-Acyl-sn-glycero-3-phosphoethanolamine (n-C16:0) + H2O -> sn-Glycero-3-phosphoethanolamine + H+ + Hexadecanoate (n-C16:0) | cytosol | 3.1.1.5 | SEEE4647_RS25760 or WP_000487682.1 | -
Lysophospholipase L1 (2-acylglycerophosphoethanolamine, n-C16:1) | 1-Acyl-sn-glycero-3-phosphoethanolamine (n-C16:1) + H2O -> sn-Glycero-3-phosphoethanolamine + H+ + Hexadecenoate (n-C16:1) | cytosol | 3.1.1.5 | WP_000487682.1 or SEEE4647_RS25760 | -
Lysophospholipase L1 (2-acylglycerophosphoethanolamine, n-C18:0) | 1-Acyl-sn-glycero-3-phosphoethanolamine (n-C18:0) + H2O -> sn-Glycero-3-phosphoethanolamine + H+ + octadecanoate (n-C18:0) | cytosol | 3.1.1.5 | SEEE4647_RS25760 or WP_000487682.1 | -
Lysophospholipase L1 (2-acylglycerophosphoethanolamine, n-C18:1) | 1-Acyl-sn-glycero-3-phosphoethanolamine (n-C18:1) + H2O -> sn-Glycero-3-phosphoethanolamine + H+ + octadecenoate (n-C18:1) | cytosol | 3.1.1.5 | WP_000487682.1 or SEEE4647_RS25760 | -
Lysophospholipase L1 (2-acylglycerophosphoglycerol, n-C12:0) | 1-Acyl-sn-glycero-3-phosphoglycerol (n-C12:0) + H2O -> laurate + Glycerophosphoglycerol + H+ | cytosol | 3.1.1.5 | SEEE4647_RS25760 or WP_000487682.1 | -
Glycerophosphodiester phosphodiesterase (Glycerophosphoglycerol) | Glycerophosphoglycerol + H2O -> Glycerol 3-phosphate + Glycerol + H+ | cytosol | 3.1.4.46 | (WP_000073555.1 or SEEE4647_RS31470 or WP_000858952.1) or SEEE4647_RS43040 | -
Lysophospholipase L1 (2-acylglycerophosphoglycerol, n-C14:0) | 1-Acyl-sn-glycero-3-phosphoglycerol (n-C14:0) + H2O -> Glycerophosphoglycerol + H+ + tetradecanoate (n-C14:0) | cytosol | 3.1.1.5 | WP_000487682.1 or SEEE4647_RS25760 | -
Lysophospholipase L1 (2-acylglycerophosphoglycerol, n-C14:1) | 1-Acyl-sn-glycero-3-phosphoglycerol (n-C14:1) + H2O -> Glycerophosphoglycerol + H+ + tetradecenoate (n-C14:1) | cytosol | 3.1.1.5 | SEEE4647_RS25760 or WP_000487682.1 | -
Lysophospholipase L1 (2-acylglycerophosphoglycerol, n-C16:0) | 1-Acyl-sn-glycero-3-phosphoglycerol (n-C16:0) + H2O -> Glycerophosphoglycerol + H+ + Hexadecanoate (n-C16:0) | cytosol | 3.1.1.5 | WP_000487682.1 or SEEE4647_RS25760 | -
Lysophospholipase L1 (2-acylglycerophosphoglycerol, n-C16:1) | 1-Acyl-sn-glycero-3-phosphoglycerol (n-C16:1) + H2O -> Glycerophosphoglycerol + H+ + Hexadecenoate (n-C16:1) | cytosol | 3.1.1.5 | SEEE4647_RS25760 or WP_000487682.1 | -
Lysophospholipase L1 (2-acylglycerophosphoglycerol, n-C18:0) | 1-Acyl-sn-glycero-3-phosphoglycerol (n-C18:0) + H2O -> Glycerophosphoglycerol + H+ + octadecanoate (n-C18:0) | cytosol | 3.1.1.5 | WP_000487682.1 or SEEE4647_RS25760 | -
Lysophospholipase L1 (2-acylglycerophosphoglycerol, n-C18:1) | 1-Acyl-sn-glycero-3-phosphoglycerol (n-C18:1) + H2O -> Glycerophosphoglycerol + H+ + octadecenoate (n-C18:1) | cytosol | 3.1.1.5 | WP_000487682.1 or SEEE4647_RS25760 | -
Lysophospholipase L2 (2-acylglycerophosphotidate, n-C12:0) | 2-dodecanoyl-sn-glycerol 3-phosphate + H2O -> laurate + Glycerol 3-phosphate + 2 H+ | cytosol | 3.1.1.5 | WP_000487682.1 or SEEE4647_RS25760 | -
Lysophospholipase L2 (2-acylglycerophosphotidate, n-C14:0) | 2-tetradecanoyl-sn-glycerol 3-phosphate + H2O -> Glycerol 3-phosphate + 2 H+ + tetradecanoate (n-C14:0) | cytosol | 3.1.1.5 | WP_000487682.1 or SEEE4647_RS25760 | -
Lysophospholipase L2 (2-acylglycerophosphotidate, n-C14:1) | 2-tetradec-7-enoyl-sn-glycerol 3-phosphate + H2O -> Glycerol 3-phosphate + 2 H+ + tetradecenoate (n-C14:1) | cytosol | 3.1.1.5 | SEEE4647_RS25760 or WP_000487682.1 | -
Lysophospholipase L2 (2-acylglycerophosphotidate, n-C16:0) | 2-hexadecanoyl-sn-glycerol 3-phosphate + H2O -> Glycerol 3-phosphate + 2 H+ + Hexadecanoate (n-C16:0) | cytosol | 3.1.1.5 | WP_000487682.1 or SEEE4647_RS25760 | -
Lysophospholipase L2 (2-acylglycerophosphotidate, n-C16:1) | 2-hexadec-9-enoyl-sn-glycerol 3-phosphate + H2O -> Glycerol 3-phosphate + 2 H+ + Hexadecenoate (n-C16:1) | cytosol | 3.1.1.5 | WP_000487682.1 or SEEE4647_RS25760 | -
Lysophospholipase L2 (2-acylglycerophosphotidate, n-C18:0) | 2-octadecanoyl-sn-glycerol 3-phosphate + H2O -> Glycerol 3-phosphate + 2 H+ + octadecanoate (n-C18:0) | cytosol | 3.1.1.5 | SEEE4647_RS25760 or WP_000487682.1 | -
Lysophospholipase L2 (2-acylglycerophosphotidate, n-C18:1) | 2-octadec-11-enoyl-sn-glycerol 3-phosphate + H2O -> Glycerol 3-phosphate + 2 H+ + octadecenoate (n-C18:1) | cytosol | 3.1.1.5 | WP_000487682.1 or SEEE4647_RS25760 | -
Lysophospholipase L2 (2-acylglycerophosphoethanolamine, n-C12:0) | 2-Acyl-sn-glycero-3-phosphoethanolamine (n-C12:0) + H2O -> laurate + sn-Glycero-3-phosphoethanolamine + H+ | cytosol | 3.1.1.5 | WP_000487682.1 or SEEE4647_RS25760 | -
Lysophospholipase L2 (2-acylglycerophosphoethanolamine, n-C14:0) | 2-Acyl-sn-glycero-3-phosphoethanolamine (n-C14:0) + H2O -> sn-Glycero-3-phosphoethanolamine + H+ + tetradecanoate (n-C14:0) | cytosol | 3.1.1.5 | WP_000487682.1 or SEEE4647_RS25760 | -
Lysophospholipase L2 (2-acylglycerophosphoethanolamine, n-C14:1) | 2-Acyl-sn-glycero-3-phosphoethanolamine (n-C14:1) + H2O -> sn-Glycero-3-phosphoethanolamine + H+ + tetradecenoate (n-C14:1) | cytosol | 3.1.1.5 | WP_000487682.1 or SEEE4647_RS25760 | -
Lysophospholipase L2 (2-acylglycerophosphoethanolamine, n-C16:0) | 2-Acyl-sn-glycero-3-phosphoethanolamine (n-C16:0) + H2O -> sn-Glycero-3-phosphoethanolamine + H+ + Hexadecanoate (n-C16:0) | cytosol | 3.1.1.5 | WP_000487682.1 or SEEE4647_RS25760 | -
Lysophospholipase L2 (2-acylglycerophosphoethanolamine, n-C16:1) | 2-Acyl-sn-glycero-3-phosphoethanolamine (n-C16:1) + H2O -> sn-Glycero-3-phosphoethanolamine + H+ + Hexadecenoate (n-C16:1) | cytosol | 3.1.1.5 | WP_000487682.1 or SEEE4647_RS25760 | -
Lysophospholipase L2 (2-acylglycerophosphoethanolamine, n-C18:0) | 2-Acyl-sn-glycero-3-phosphoethanolamine (n-C18:0) + H2O -> sn-Glycero-3-phosphoethanolamine + H+ + octadecanoate (n-C18:0) | cytosol | 3.1.1.5 | SEEE4647_RS25760 or WP_000487682.1 | -
Lysophospholipase L2 (2-acylglycerophosphoethanolamine, n-C18:1) | 2-Acyl-sn-glycero-3-phosphoethanolamine (n-C18:1) + H2O -> sn-Glycero-3-phosphoethanolamine + H+ + octadecenoate (n-C18:1) | cytosol | 3.1.1.5 | WP_000487682.1 or SEEE4647_RS25760 | -
Lysophospholipase L2 (2-acylglycerophosphoglycerol, n-C12:0) | 2-Acyl-sn-glycero-3-phosphoglycerol (n-C12:0) + H2O -> laurate + Glycerophosphoglycerol + H+ | cytosol | 3.1.1.5 | SEEE4647_RS25760 or WP_000487682.1 | -
Lysophospholipase L2 (2-acylglycerophosphoglycerol, n-C14:0) | 2-Acyl-sn-glycero-3-phosphoglycerol (n-C14:0) + H2O -> Glycerophosphoglycerol + H+ + tetradecanoate (n-C14:0) | cytosol | 3.1.1.5 | SEEE4647_RS25760 or WP_000487682.1 | -
Lysophospholipase L2 (2-acylglycerophosphoglycerol, n-C14:1) | 2-Acyl-sn-glycero-3-phosphoglycerol (n-C14:1) + H2O -> Glycerophosphoglycerol + H+ + tetradecenoate (n-C14:1) | cytosol | 3.1.1.5 | WP_000487682.1 or SEEE4647_RS25760 | -
Lysophospholipase L2 (2-acylglycerophosphoglycerol, n-C16:0) | 2-Acyl-sn-glycero-3-phosphoglycerol (n-C16:0) + H2O -> Glycerophosphoglycerol + H+ + Hexadecanoate (n-C16:0) | cytosol | 3.1.1.5 | WP_000487682.1 or SEEE4647_RS25760 | -
Lysophospholipase L2 (2-acylglycerophosphoglycerol, n-C16:1) | 2-Acyl-sn-glycero-3-phosphoglycerol (n-C16:1) + H2O -> Glycerophosphoglycerol + H+ + Hexadecenoate (n-C16:1) | cytosol | 3.1.1.5 | SEEE4647_RS25760 or WP_000487682.1 | -
Lysophospholipase L2 (2-acylglycerophosphoglycerol, n-C18:0) | 2-Acyl-sn-glycero-3-phosphoglycerol (n-C18:0) + H2O -> Glycerophosphoglycerol + H+ + octadecanoate (n-C18:0) | cytosol | 3.1.1.5 | WP_000487682.1 or SEEE4647_RS25760 | -
Lysophospholipase L2 (2-acylglycerophosphoglycerol, n-C18:1) | 2-Acyl-sn-glycero-3-phosphoglycerol (n-C18:1) + H2O -> Glycerophosphoglycerol + H+ + octadecenoate (n-C18:1) | cytosol | 3.1.1.5 | WP_000487682.1 or SEEE4647_RS25760 | -
Serine-phosphoethanolamine ethanolaminephosphohydrolase | H2O + Serine phosphoethanolamine <-> O-phosphonatoethanaminium(1-) + H+ + L-serine | cytosol | - | SEEE4647_RS33860 | -
Phosphoethanolamine Cytidyltransferase | CTP + O-phosphonatoethanaminium(1-) + H+ -> CDP-ethanolamine(1-) + Diphosphate | cytosol | 2.7.7.14 | SEEE4647_RS40965 | -
Alkyl Acylglycerol Phosphoethanolamine Transferase | 1-alkyl 2-acylglycerol + CDP-ethanolamine(1-) + H+ -> 1-alkyl 2-acylglycerol 3-phosphoethanolamine + CMP + H2O | cytosol | - | SEEE4647_RS29900 or WP_000964141.1 | -
S-Adenosyl-L-Methionine:Ethanolamine-Phosphate N-Methyltransferase | S-Adenosyl-L-methionine + O-phosphonatoethanaminium(1-) <-> N-methylethanolaminium phosphate(1-) + S-Adenosyl-L-homocysteine + H+ | cytosol | 2.1.1.103 | WP_000138962.1 | -
CTP:N-methylethanolamine-phosphate cytidylyltransferase | N-methylethanolaminium phosphate(1-) + CTP + H+ <-> CDP-N-methylethanolamine + Diphosphate | cytosol | - | WP_000741653.1 or SEEE4647_RS40240 | -